A KEGG organism pathway
Organism: Methanosarcina siciliae T4/M (Prokaryotes > Archaea > Methanobacteriota > Methanosarcina)
Derived from the reference map by orthology, which does not show that the pathway is active here.

Reactions
  1D-myo-Inositol 3-phosphate => myo-Inositol. 1D-myo-Inositol 3-phosphate + H2O <=> myo-Inositol + Orthophosphate (R01187, EC 3.1.3.25). Catalysed by myo-inositol-1(or 4)-monophosphatase: MSSIT_2268.
  Inositol 1-phosphate => myo-Inositol. Inositol 1-phosphate + H2O <=> myo-Inositol + Orthophosphate (R01185, EC 3.1.3.25). Catalysed by myo-inositol-1(or 4)-monophosphatase: MSSIT_2268.
  Glycerone phosphate => D-Glyceraldehyde 3-phosphate. D-Glyceraldehyde 3-phosphate <=> Glycerone phosphate (R01015, EC 5.3.1.1). Catalysed by triosephosphate isomerase (TIM): MSSIT_0040.
  myo-Inositol 4-phosphate => myo-Inositol. myo-Inositol 4-phosphate + H2O <=> myo-Inositol + Orthophosphate (R01186, EC 3.1.3.25). Catalysed by myo-inositol-1(or 4)-monophosphatase: MSSIT_2268.
  D-Glucose 6-phosphate <=> 1D-myo-Inositol 3-phosphate (R07324, EC 5.5.1.4). Catalysed by myo-inositol-1-phosphate synthase: MSSIT_1910, MSSIT_3954.

This pathway is Inositol phosphate metabolism - Methanosarcina siciliae T4/M.
KEGG pathway msw00562
Class: Metabolism > Carbohydrate metabolism
